Glycolysis / Gluconeogenesis in an organism or community that the file does not name
Subsystem of iECDH10B_1368 (pascalaldo/bigg_models_data), a genome-scale metabolic model of an organism or community that the file does not name. It holds 22 reactions and 32 genes.
The model file names no subsystems; reactions are grouped by the subsystem or pathway that their identifiers have in BiGG, VMH, KEGG or MetaCyc, so a group may be only a fragment of its pathway.

- D-Glycerate 2-phosphate ⇌ H2O + Phosphoenolpyruvate in the cytosol. enolase (EC 4.2.1.11), encoded by ECDH10B_2946.
- ADP + H+ + Phosphoenolpyruvate → ATP + Pyruvate in the cytosol. pyruvate kinase (EC 2.7.1.40), encoded by ECDH10B_1995 or ECDH10B_1810.
- CoA + NAD+ + Pyruvate → Acetyl-CoA + CO2 + NADH in the cytosol. pyruvate dehydrogenase (EC 1.2.1, 1.2.1.51, 1.2.4.1), encoded by ECDH10B_0094 and ECDH10B_0095 and ECDH10B_0096.
- ATP + H2O + Pyruvate → AMP + 2 H+ + Phosphoenolpyruvate + Phosphate in the cytosol. phosphoenolpyruvate synthase (EC 2.7.9.2), encoded by ECDH10B_1838.
- D-Glucose 1-phosphate + H2O → D-Glucose + Phosphate in the periplasm. Glucose-1-phosphatase (EC 3.1.3.10), encoded by ECDH10B_1074.
- D-Glycerate 2-phosphate ⇌ 3-Phospho-D-glycerate in the cytosol. phosphoglycerate mutase (EC 5.4.2.1, 5.4.2.11, 5.4.2.12), encoded by ECDH10B_3794 or ECDH10B_4553 or ECDH10B_0822.
- 3-Phospho-D-glycerate + ATP ⇌ 3-Phospho-D-glyceroyl phosphate + ADP in the cytosol. phosphoglycerate kinase (EC 2.7.2.3), encoded by ECDH10B_3101.
- Glyceraldehyde 3-phosphate + NAD+ + Phosphate ⇌ 3-Phospho-D-glyceroyl phosphate + H+ + NADH in the cytosol. glyceraldehyde-3-phosphate dehydrogenase (EC 1.2.1.12, 1.2.1.59), encoded by ECDH10B_1917.
- D-Fructose 6-phosphate ⇌ Dihydroxyacetone + Glyceraldehyde 3-phosphate in the cytosol. fructose 6-phosphate aldolase (EC 4.1.2), encoded by ECDH10B_0894 or ECDH10B_4135.
- D-Fructose 1,6-bisphosphate ⇌ Dihydroxyacetone phosphate + Glyceraldehyde 3-phosphate in the cytosol. fructose-bisphosphate aldolase (EC 4.1.2.13), encoded by ECDH10B_2250 or ydjI or ECDH10B_3100.
- Dihydroxyacetone phosphate ⇌ Glyceraldehyde 3-phosphate in the cytosol. triose-phosphate isomerase (EC 5.3.1.1), encoded by ECDH10B_4108.
- D-Fructose 1,6-bisphosphate + H2O → D-Fructose 6-phosphate + Phosphate in the cytosol. fructose-bisphosphatase (EC 3.1.3.11), encoded by ECDH10B_4114 or ECDH10B_4427 or ECDH10B_3105.
- ATP + D-Fructose 6-phosphate → ADP + D-Fructose 1,6-bisphosphate + H+ in the cytosol. phosphofructokinase (EC 2.7.1.11), encoded by ECDH10B_4105 or ECDH10B_1861.
- D-Glucose 6-phosphate ⇌ D-Fructose 6-phosphate in the cytosol. glucose-6-phosphate isomerase (EC 5.3.1.9), encoded by ECDH10B_4214.
- D-Glucose 6-phosphate + H2O → D-Glucose + Phosphate in the cytosol. glucose-6-phosphate phosphatase (EC 3.1.3.58, 3.1.3.9), encoded by ECDH10B_0891.
- ATP + D-Glucose → ADP + D-Glucose 6-phosphate + H+ in the cytosol. hexokinase (D-glucose:ATP) (EC 2.7.1.1, 2.7.1.2), encoded by ECDH10B_2553.
- Glycogen → branching glycogen in the cytosol. 1,4-alpha-glucan branching enzyme (glycogen -> bglycogen) (EC 2.4.1.18), encoded by ECDH10B_3606.
- branching glycogen + Phosphate → D-Glucose 1-phosphate in the cytosol. glycogen phosphorylase (EC 2.4.1.1), encoded by ECDH10B_3592.
- ATP + D-Glucose 1-phosphate + H+ → ADPglucose + Diphosphate in the cytosol. glucose-1-phosphate adenylyltransferase (EC 2.7.7.27), encoded by ECDH10B_3604.
- ADPglucose → ADP + Glycogen + H+ in the cytosol. glycogen synthase (ADPGlc) (EC 2.4.1.21), encoded by ECDH10B_3603.
- Glycogen + Phosphate → D-Glucose 1-phosphate in the cytosol. glycogen phosphorylase, encoded by ECDH10B_3592.
- branching glycogen → Glycogen in the cytosol. glycogen debranching enzyme (bglycogen -> glycogen) (EC 2.4.1.18), encoded by ECDH10B_3605.

Genes: ECDH10B_2946, ECDH10B_0894, ECDH10B_4135, ECDH10B_2250, ydjI, ECDH10B_3100, ECDH10B_4114, ECDH10B_4427, ECDH10B_3105, ECDH10B_1074, ECDH10B_0891, ECDH10B_1917, ECDH10B_3606, ECDH10B_3592, ECDH10B_3603, ECDH10B_3605, ECDH10B_3604, ECDH10B_2553, ECDH10B_0094, ECDH10B_0095, ECDH10B_0096, ECDH10B_4105, ECDH10B_1861, ECDH10B_4214, ECDH10B_3101, ECDH10B_3794, ECDH10B_4553, ECDH10B_0822, ECDH10B_1838, ECDH10B_1995, ECDH10B_1810, ECDH10B_4108